# Aminoacyl-tRNA biosynthesis - Endozoicomonas sp. GU-1
KEGG pathway eng00970
Organism: Endozoicomonas sp. GU-1 (Prokaryotes > Bacteria > other Gammaproteobacteria > Endozoicomonas)
The steps and any description are KEGG's general ones. This genome's genes are matched to them by orthology.
Only part of this genome's gene assignments is listed here.
Class: Genetic Information Processing > Translation

Reactions:
* L-Tyrosine => L-Tyrosyl-tRNA(Tyr). ATP + L-Tyrosine + tRNA(Tyr) <=> AMP + Diphosphate + L-Tyrosyl-tRNA(Tyr) (R02918, EC 6.1.1.1). Catalysed by tyrosyl-tRNA synthetase: tyrS (O2T12_06680).
* L-Alanine => L-Alanyl-tRNA. ATP + L-Alanine + tRNA(Ala) <=> AMP + Diphosphate + L-Alanyl-tRNA (R03038, EC 6.1.1.7). Catalysed by alanyl-tRNA synthetase: alaS (O2T12_15080).
* L-Arginine => L-Arginyl-tRNA(Arg). ATP + L-Arginine + tRNA(Arg) <=> AMP + Diphosphate + L-Arginyl-tRNA(Arg) (R03646, EC 6.1.1.19). Catalysed by arginyl-tRNA synthetase: argS (O2T12_07295).
* L-Asparaginyl-tRNA(Asn) => L-Aspartyl-tRNA(Asn). L-Asparaginyl-tRNA(Asn) + L-Glutamate + Orthophosphate + ADP <=> L-Aspartyl-tRNA(Asn) + L-Glutamine + ATP + H2O (R04212, EC 6.3.5.6). Catalysed by aspartyl-tRNA(Asn)/glutamyl-tRNA(Gln) amidotransferase subunit A: gatA (O2T12_08625); aspartyl-tRNA(Asn)/glutamyl-tRNA(Gln) amidotransferase subunit B: gatB (O2T12_08620); aspartyl-tRNA(Asn)/glutamyl-tRNA(Gln) amidotransferase subunit C: gatC (O2T12_08630).
* L-Cysteine => L-Cysteinyl-tRNA(Cys). ATP + L-Cysteine + tRNA(Cys) <=> AMP + Diphosphate + L-Cysteinyl-tRNA(Cys) (R03650, EC 6.1.1.16). Catalysed by cysteinyl-tRNA synthetase: cysS (O2T12_11550).
* L-Glutamine => Glutaminyl-tRNA. ATP + L-Glutamine + tRNA(Gln) <=> AMP + Diphosphate + Glutaminyl-tRNA (R03652, EC 6.1.1.18). Catalysed by glutaminyl-tRNA synthetase: O2T12_11545.
* Glutaminyl-tRNA => L-Glutamyl-tRNA(Gln). Glutaminyl-tRNA + L-Glutamate + Orthophosphate + ADP <=> L-Glutamyl-tRNA(Gln) + L-Glutamine + ATP + H2O (R03905, EC 6.3.5.7). Catalysed by aspartyl-tRNA(Asn)/glutamyl-tRNA(Gln) amidotransferase subunit A: gatA; aspartyl-tRNA(Asn)/glutamyl-tRNA(Gln) amidotransferase subunit B: gatB; aspartyl-tRNA(Asn)/glutamyl-tRNA(Gln) amidotransferase subunit C: gatC.
* Glycine => Glycyl-tRNA(Gly). ATP + Glycine + tRNA(Gly) <=> AMP + Diphosphate + Glycyl-tRNA(Gly) (R03654, EC 6.1.1.14). Catalysed by glycyl-tRNA synthetase alpha chain: glyQ (O2T12_00870); glycyl-tRNA synthetase beta chain: glyS (O2T12_00865).
* L-Histidine => L-Histidyl-tRNA(His). ATP + L-Histidine + tRNA(His) <=> AMP + Diphosphate + L-Histidyl-tRNA(His) (R03655, EC 6.1.1.21). Catalysed by histidyl-tRNA synthetase: hisS (O2T12_10850).
* L-Isoleucine => L-Isoleucyl-tRNA(Ile). ATP + L-Isoleucine + tRNA(Ile) <=> AMP + Diphosphate + L-Isoleucyl-tRNA(Ile) (R03656, EC 6.1.1.5). Catalysed by isoleucyl-tRNA synthetase: ileS (O2T12_05880).
* L-Leucine => L-Leucyl-tRNA. ATP + L-Leucine + tRNA(Leu) <=> AMP + Diphosphate + L-Leucyl-tRNA (R03657, EC 6.1.1.4). Catalysed by leucyl-tRNA synthetase: leuS (O2T12_06525).
* L-Lysine => L-Lysyl-tRNA. ATP + L-Lysine + tRNA(Lys) <=> AMP + Diphosphate + L-Lysyl-tRNA (R03658, EC 6.1.1.6). Catalysed by lysyl-tRNA synthetase, class II: lysS (O2T12_15640).
* L-Methionine => L-Methionyl-tRNA. ATP + L-Methionine + tRNA(Met) <=> AMP + Diphosphate + L-Methionyl-tRNA (R03659, EC 6.1.1.10). Catalysed by methionyl-tRNA synthetase: metG (O2T12_08365).
* L-Methionyl-tRNA + 10-Formyltetrahydrofolate <=> Tetrahydrofolate + N-Formylmethionyl-tRNA (R03940, EC 2.1.2.9). Catalysed by methionyl-tRNA formyltransferase: fmt (O2T12_00900).
* L-Phenylalanine => L-Phenylalanyl-tRNA(Phe). ATP + L-Phenylalanine + tRNA(Phe) <=> AMP + Diphosphate + L-Phenylalanyl-tRNA(Phe) (R03660, EC 6.1.1.20). Catalysed by phenylalanyl-tRNA synthetase alpha chain: pheS (O2T12_18575); phenylalanyl-tRNA synthetase beta chain: pheT (O2T12_18570).
* L-Proline => L-Prolyl-tRNA(Pro). ATP + L-Proline + tRNA(Pro) <=> AMP + Diphosphate + L-Prolyl-tRNA(Pro) (R03661, EC 6.1.1.15). Catalysed by prolyl-tRNA synthetase: O2T12_17740.
* L-Threonine => L-Threonyl-tRNA(Thr). ATP + L-Threonine + tRNA(Thr) <=> AMP + Diphosphate + L-Threonyl-tRNA(Thr) (R03663, EC 6.1.1.3). Catalysed by threonyl-tRNA synthetase: thrS (O2T12_18740).
* L-Tryptophan => L-Tryptophanyl-tRNA(Trp). ATP + L-Tryptophan + tRNA(Trp) <=> AMP + Diphosphate + L-Tryptophanyl-tRNA(Trp) (R03664, EC 6.1.1.2). Catalysed by tryptophanyl-tRNA synthetase: O2T12_03015, O2T12_10525.
* L-Valine => L-Valyl-tRNA(Val). ATP + L-Valine + tRNA(Val) <=> AMP + Diphosphate + L-Valyl-tRNA(Val) (R03665, EC 6.1.1.9). Catalysed by valyl-tRNA synthetase: O2T12_10445.
* L-Glutamate => L-Glutamyl-tRNA(Glu). tRNA(Glu) + L-Glutamate + ATP <=> L-Glutamyl-tRNA(Glu) + Diphosphate + AMP (R05578, EC 6.1.1.17). Catalysed by glutamyl-tRNA synthetase: gltX (O2T12_19930).

Other genes on the map:
* O2T12_20625: tRNA-Asn [K14220]
* O2T12_17505: tRNA-Asp [K14221]
* O2T12_03255: tRNA-Trp [K14235]
* O2T12_03085: tRNA-Tyr [K14236]
